Path2Models BMID000000141904: Thiamine metabolism
Organism: Ketogulonicigenium vulgare (strain Y25)
6 reactions and 6 genes.
The model assigns no subsystems; reactions are grouped by the KEGG pathway of their KEGG reaction, so a group may be only a fragment of its pathway. Arrows are two-way because the pipeline did not curate directions.

1. L-cysteine:[ThiI] sulfurtransferase (MNXR48815_i), EC 2.8.1.7
   L-cysteine zwitterion + [Enzyme]-cysteine ⇌ L-alanine zwitterion + [Enzyme]-S-sulfanylcysteine  (intracellular)
   Genes: EIO_1459 or EIO_1465

2. 2-methyl-4-amino-5-hydroxymethylpyrimidine-diphosphate:4-methyl-5-(2-phosphoethyl)-thiazole 2-methyl-4-aminopyridine-5-methenyltransferase (MNXR55960_i), EC 2.5.1.3
   H(+) + 2-Methyl-4-amino-5-hydroxymethylpyrimidine diphosphate + 4-methyl-5-(2-phosphonatooxyethyl)thiazole(2-) ⇌ diphosphate(3-) + thiamine(1+) monophosphate(2-)  (intracellular)
   Genes: EIO_1699 or MetaCyc_GHQW_1699_MONOMER

3. ATP:thiamin-phosphate phosphotransferase (MNXR55959_i), EC 2.7.4.16
   ATP + thiamine(1+) monophosphate(2-) ⇌ ADP + Thiamine diphosphate  (intracellular)

4. 1-Deoxy-D-xylulose-5-phosphate pyruvate-lyase (carboxylating) (MNXR1819_i), EC 2.2.1.7
   H(+) + pyruvate + D-glyceraldehyde 3-phosphate ⇌ CO(2) + 1-deoxy-D-xylulose 5-phosphate(2-)  (intracellular)
   Genes: EIO_0314 or MetaCyc_GHQW_314_MONOMER

5. 2-(2-carboxy-4-methylthiazol-5-yl)ethyl phosphate isomerase (MNXR19154_i), EC 5.3.99.10
   2-(2-carboxy-4-methylthiazol-5-yl)ethyl phosphate ⇌ (R,Z)- 2-(2-carboxy-4-methylthiazol-5(2H)-ylidene)ethyl phosphate  (intracellular)

6. ATP:4-methyl-5-(2-hydroxyethyl)-thiazole 2-phosphotransferase (MNXR2946_i), EC 2.7.1.50
   H(+) + ADP + 4-methyl-5-(2-phosphonatooxyethyl)thiazole(2-) ⇌ ATP + 5-(2-hydroxyethyl)-4-methylthiazole  (intracellular)